Cardiolipin Biosynthesis CL(22:5(7Z,10Z,13Z,16Z,19Z)/14:0/18:1(9Z)/22:5(7Z,10Z,13Z,16Z,19Z)) (SMP0229808)

Organism: Homo sapiens
Category: Metabolite Pathway / Metabolic

Summary
Cardiolipin (CL) is an important component of the inner mitochondrial membrane where it constitutes about 20% of the total lipid composition. It is essential for the optimal function of numerous enzymes that are involved in mitochondrial energy metabolism (Wikipedia). Cardiolipin biosynthesis occurs mainly in the mitochondria, but there also exists an alternative synthesis route for CDP-diacylglycerol that takes place in the endoplasmic reticulum. This second route may supplement this pathway. All membrane-localized enzymes are coloured dark green in the image. First, dihydroxyacetone phosphate (or glycerone phosphate) from glycolysis is used by the cytosolic enzyme glycerol-3-phosphate dehydrogenase [NAD(+)] to synthesize sn-glycerol 3-phosphate. Second, the mitochondrial outer membrane enzyme glycerol-3-phosphate acyltransferase esterifies an acyl-group to the sn-1 position of sn-glycerol 3-phosphate to form 1-acyl-sn-glycerol 3-phosphate (lysophosphatidic acid or LPA). Third, the enzyme 1-acyl-sn-glycerol-3-phosphate acyltransferase converts LPA into phosphatidic acid (PA or 1,2-diacyl-sn-glycerol 3-phosphate) by esterifying an acyl-group to the sn-2 position of the glycerol backbone. PA is then transferred to the inner mitochondrial membrane to continue cardiolipin synthesis. Fourth, magnesium-dependent phosphatidate cytidylyltransferase catalyzes the conversion of PA into CDP-diacylglycerol. Fifth, CDP-diacylglycerol--glycerol-3-phosphate 3-phosphatidyltransferase synthesizes phosphatidylglycerophosphate (PGP). Sixth, phosphatidylglycerophosphatase and protein-tyrosine phosphatase dephosphorylates PGP to form phosphatidylglycerol (PG). Last, cardiolipin synthase catalyzes the synthesis of cardiolipin by transferring a phosphatidyl group from a second CDP-diacylglycerol to PG. It requires a divalent metal cation cofactor.

Reactions among these elements
1. Dihydroxyacetone phosphate + NADH => Glycerol 3-phosphate + NAD; catalyst: Glycerol-3-phosphate dehydrogenase [NAD(+)], cytoplasmic (GPD1)
2. Clupanodonoyl-CoA + Glycerol 3-phosphate => Coenzyme A + LysoPA(22:5(7Z,10Z,13Z,16Z,19Z)/0:0); catalyst: Glycerol-3-phosphate acyltransferase (GPAM)

Proteins
Glycerol-3-phosphate dehydrogenase [NAD(+)], cytoplasmic (GPD1, P21695); 1-Acyl-sn-glycerol-3-phosphate acyltransferase epsilon (AGPAT5, Q9NUQ2); Phosphatidate cytidylyltransferase 2 (CDS2, O95674); CDP-diacylglycerol--glycerol-3-phosphate 3-phosphatidyltransferase, mitochondrial (PGS1, Q32NB8); Phosphatidylglycerophosphatase and protein-tyrosine phosphatase 1 (PTPMT1, Q8WUK0); Cardiolipin synthase (CRLS1, Q9UJA2); Glycerol-3-phosphate acyltransferase

Genes in the diagram
GPAM

Metabolites
CDP-DG(18:1(9Z)/22:5(7Z,10Z,13Z,16Z,19Z)); Clupanodonoyl-CoA; Coenzyme A; Cytidine monophosphate; Cytidine triphosphate; Dihydroxyacetone phosphate; Glycerol 3-phosphate; Hydrogen Ion; LysoPA(22:5(7Z,10Z,13Z,16Z,19Z)/0:0); NAD; NADH; PA(22:5(7Z,10Z,13Z,16Z,19Z)/14:0); PG(16:0/16:0); Phosphate; Pyrophosphate; Tetradecanoyl-CoA ; Water

References
PMID 16678169, PMID 21173190, PMID 22409430, PMID 16460752, PMID 24549054, PMID 7772607, PMID 14702039, PMID 17974005